Pathway: Riboflavin metabolism - Bacillus sp. 275
KEGG pathway bazs00740
Organism: Bacillus sp. 275 (Prokaryotes > Bacteria > Bacilli > Bacillus)
Derived from the reference map by orthology, which does not show that the pathway is active here.
Class: Metabolism > Metabolism of cofactors and vitamins

[Riboflavin biosynthesis, plants and bacteria, GTP => riboflavin/FMN/FAD (module M00125, partly present)]
Step 1: GTP => 2,5-Diamino-6-(5-phospho-D-ribosylamino)pyrimidin-4(3H)-one. GTP + 4 H2O <=> Formate + 2,5-Diamino-6-(5-phospho-D-ribosylamino)pyrimidin-4(3H)-one + 2 Orthophosphate (R00425, EC 3.5.4.25). Catalysed by 3,4-dihydroxy 2-butanone 4-phosphate synthase / GTP cyclohydrolase II: BZ167_18405.
Step 2: 2,5-Diamino-6-(5-phospho-D-ribosylamino)pyrimidin-4(3H)-one => 5-Amino-6-(5'-phosphoribosylamino)uracil. 2,5-Diamino-6-(5-phospho-D-ribosylamino)pyrimidin-4(3H)-one + H2O <=> 5-Amino-6-(5'-phosphoribosylamino)uracil + Ammonia (R03459, EC 3.5.4.26). Catalysed by diaminohydroxyphosphoribosylaminopyrimidine deaminase / 5-amino-6-(5-phosphoribosylamino)uracil reductase: BZ167_18395.
Step 3: 5-Amino-6-(5'-phosphoribosylamino)uracil => 5-Amino-6-(5'-phospho-D-ribitylamino)uracil. 5-Amino-6-(5'-phospho-D-ribitylamino)uracil + NADP+ <=> 5-Amino-6-(5'-phosphoribosylamino)uracil + NADPH + H+ (R03458, EC 1.1.1.193). Catalysed by diaminohydroxyphosphoribosylaminopyrimidine deaminase / 5-amino-6-(5-phosphoribosylamino)uracil reductase: BZ167_18395.
Step 4: 5-Amino-6-(5'-phospho-D-ribitylamino)uracil => 5-Amino-6-(1-D-ribitylamino)uracil. 5-Amino-6-(5'-phospho-D-ribitylamino)uracil + H2O <=> 5-Amino-6-(1-D-ribitylamino)uracil + Orthophosphate (R07280, EC 3.1.3.104). Catalysed by FMN hydrolase / 5-amino-6-(5-phospho-D-ribitylamino)uracil phosphatase: BZ167_16940; 5-amino-6-(5-phospho-D-ribitylamino)uracil phosphatase: BZ167_04030.
Step 5: New starting compound: D-Ribulose 5-phosphate => L-3,4-Dihydroxybutan-2-one 4-phosphate. D-Ribulose 5-phosphate <=> L-3,4-Dihydroxybutan-2-one 4-phosphate + Formate (R07281, EC 4.1.99.12). Catalysed by 3,4-dihydroxy 2-butanone 4-phosphate synthase / GTP cyclohydrolase II: BZ167_18405.
Step 6: 5-Amino-6-(1-D-ribitylamino)uracil + L-3,4-Dihydroxybutan-2-one 4-phosphate => 6,7-Dimethyl-8-(D-ribityl)lumazine. 5-Amino-6-(1-D-ribitylamino)uracil + L-3,4-Dihydroxybutan-2-one 4-phosphate <=> 6,7-Dimethyl-8-(D-ribityl)lumazine + 2 H2O + Orthophosphate (R04457, EC 2.5.1.78). Catalysed by 6,7-dimethyl-8-ribityllumazine synthase: BZ167_18410.
Step 7: 6,7-Dimethyl-8-(D-ribityl)lumazine => Riboflavin. 2 6,7-Dimethyl-8-(D-ribityl)lumazine <=> Riboflavin + 5-Amino-6-(1-D-ribitylamino)uracil (R00066, EC 2.5.1.9). Catalysed by riboflavin synthase: BZ167_18400.
Step 8: Riboflavin => FMN. ATP + Riboflavin <=> ADP + FMN (R00549, EC 2.7.1.26). Catalysed by riboflavin kinase / FMN adenylyltransferase: BZ167_01070.
Step 9: FMN => FAD. ATP + FMN <=> Diphosphate + FAD (R00161, EC 2.7.7.2). Catalysed by riboflavin kinase / FMN adenylyltransferase: BZ167_01070.

[Further reactions]
  FMN => Riboflavin. FMN + H2O <=> Riboflavin + Orthophosphate (R00548, EC 3.1.3.102). Catalysed by FMN hydrolase / 5-amino-6-(5-phospho-D-ribitylamino)uracil phosphatase: BZ167_16940.
  FMN => Reduced FMN. Reduced FMN + NAD+ <=> FMN + NADH + H+ (R05705, EC 1.5.1.39). Catalysed by FMN reductase [NAD(P)H]: BZ167_07660.
  Dimethylallyl phosphate + Reduced FMN => Prenylated FMNH2. Dimethylallyl phosphate + Reduced FMN <=> Prenylated FMNH2 + Orthophosphate (R11225, EC 2.5.1.129). Catalysed by flavin prenyltransferase: BZ167_07815.
  FMN => Reduced FMN. Reduced FMN + NADP+ <=> FMN + NADPH + H+ (R05706, EC 1.5.1.38, 1.5.1.39). Catalysed by FMN reductase (NADPH): BZ167_11165; FMN reductase [NAD(P)H]: BZ167_07660.
  Dimethylallyl diphosphate => Dimethylallyl phosphate. Dimethylallyl diphosphate + H2O <=> Dimethylallyl phosphate + Orthophosphate (R12896, EC 3.6.1.-). Catalysed by ADP-ribose diphosphatase: BZ167_18235.
  Prenol => Dimethylallyl phosphate. Prenol + ATP <=> Dimethylallyl phosphate + ADP (R12897, EC 2.7.1.-). Catalysed by hydroxyethylthiazole kinase: BZ167_11065.
